# Naphthalene degradation - Bifidobacterium longum subsp. longum GT15
KEGG pathway blz00626
Organism: Bifidobacterium longum subsp. longum GT15 (Prokaryotes > Bacteria > Actinomycetota > Bifidobacterium)
The steps and any description are KEGG's general ones. This genome's genes are matched to them by orthology.
Only part of this genome's gene assignments is listed here.
Class: Metabolism > Xenobiotics biodegradation and metabolism

Reactions:
  1-Hydroxymethylnaphthalene => 1-Naphthaldehyde. 1-Hydroxymethylnaphthalene + NAD+ <=> 1-Naphthaldehyde + NADH + H+ (R06917, EC 1.1.1.1). Catalysed by acetaldehyde dehydrogenase / alcohol dehydrogenase: BLGT_08990.
  (2-Naphthyl)methanol => 2-Naphthaldehyde. (2-Naphthyl)methanol + NAD+ <=> 2-Naphthaldehyde + NADH + H+ (R06927, EC 1.1.1.1). Catalysed by acetaldehyde dehydrogenase / alcohol dehydrogenase: BLGT_08990.
